One subsystem of 480.345 (emmamglass/Bacterial_Pathogens_GENRE_Database), a genome-scale metabolic model of Moraxella catarrhalis: 19 reactions and 14 genes.
The model file names no subsystems; reactions are grouped by the subsystem or pathway that their identifiers have in BiGG, VMH, KEGG or MetaCyc, so a group may be only a fragment of its pathway.
Gene identifiers with a prefix, such as mct:MCR_1430, appear to be sequence matches in KEGG and can belong to other species.

1. 7-Aminomethyl-7-Carbaguanine:Nadp+ Oxidoreductase, EC 1.7.1.13
   Base Q + 2 NADP <-> 7-Cyano-7-deazaguanine + 2 NADPH + 3 H+  (cytosol)
   Genes: mct:MCR_1430

2. Molybdenum Cofactor Biosynthesis Protein 1, EC 4.1.99.18
   H2O + GTP -> 8-amino-2,12,12-trihydroxy-4,4a,5a,6,9,10,11,11a,12,12a-decahydro-[1,3,2]dioxaphosphinino[4',5':5,6]pyrano[3,2-g]pteridine 2-oxide + PPi + H+  (cytosol)
   Genes: mct:MCR_0762

3. Gtp 8,9-Hydrolase, EC 3.5.4.16
   H2O + GTP -> Formamidopyrimidine nucleoside triphosphate + H+  (cytosol)
   Genes: mct:MCR_1080 or fva:FV113G1_34140

4. Formamidopyrimidine Nucleoside Triphosphate Amidohydrolase, EC 3.5.4.16
   H2O + Formamidopyrimidine nucleoside triphosphate <-> 2,5-Diaminopyrimidine nucleoside triphosphate + Formate + H+  (cytosol)
   Genes: mct:MCR_1080 or fva:FV113G1_34140

5. 2,5-Diaminopyrimidine Nucleoside Triphosphate Mutase, EC 3.5.4.16
   2,5-Diaminopyrimidine nucleoside triphosphate <-> 2,5-Diamino-6-(5'-triphosphoryl-3',4'-trihydroxy-2'-oxopentyl)- amino-4-oxopyrimidine  (cytosol)
   Genes: mct:MCR_1080 or fva:FV113G1_34140

6. 2-Amino-4-Hydroxy-6-(Erythro-1,2,3-Trihydroxypropyl) Dihydropteridine Triphosphate Hydrolase, EC 3.5.4.16
   2,5-Diamino-6-(5'-triphosphoryl-3',4'-trihydroxy-2'-oxopentyl)- amino-4-oxopyrimidine -> H2O + 7,8-Dihydroneopterin 3'-triphosphate  (cytosol)
   Genes: mct:MCR_1080 or fva:FV113G1_34140

7. 2-Amino-4-Hydroxy-6-(Erythro-1,2,3-Trihydroxypropyl) Dihydropteridine Triphosphate Phosphohydrolase (Alkaline Optimum), EC 3.1.3.1
   7,8-Dihydroneopterin 3'-triphosphate + 3 H2O -> Dihydroneopterin + 3 Phosphate + 2 H+  (cytosol)
   Genes: llm:llmg_1854

8. Dihydroneopterin Aldolase, EC 4.1.2.25
   Dihydroneopterin <-> Glycolaldehyde + 6-hydroxymethyl dihydropterin  (cytosol)
   Genes: mct:MCR_0890

9. 2-Amino-4-hydroxy-6-hydroxymethyl-7,8-dihydropteridine:4-, EC 2.5.1.15
   6-hydroxymethyl dihydropterin + ABEE <-> H2O + Dihydropteroate  (cytosol)
   Genes: mcat:MC25239_00663

10. 7,8-dihydrofolate synthetase, EC 6.3.2.12, 6.3.2.17
   ATP + L-Glutamate + Dihydropteroate -> ADP + Phosphate + H+ + Dihydrofolate  (cytosol)
   Genes: mcat:MC25239_01375

11. 2-amino-4-hydroxy-6-hydroxymethyldihydropteridine diphosphokinase, EC 2.7.6.3
   ATP + 6-hydroxymethyl dihydropterin <-> AMP + 2 H+ + 2-Amino-4-hydroxy-6-hydroxymethyl-7-8-dihydropteridinediphosphate  (cytosol)
   Genes: mct:MCR_0891 or mct:MCR_1835

12. (2-amino-4-hydroxy-7,8-dihydropteridin-6-yl)methyl-diphosphate:4-aminobenzoate 2-amino-4-hydroxydihydropteridine-6-methenyltransferase, EC 2.5.1.15
   ABEE + 2-Amino-4-hydroxy-6-hydroxymethyl-7-8-dihydropteridinediphosphate -> Dihydropteroate + PPi  (cytosol)
   Genes: mcat:MC25239_00663

13. 2-Amino-4-Hydroxy-6-(Erythro-1,2,3-Trihydroxypropyl) Dihydropteridine Triphosphate Lyase, EC 4.2.3.12
   7,8-Dihydroneopterin 3'-triphosphate <-> Triphosphate + 6-Pyruvoyltetrahydropterin  (cytosol)
   Genes: mct:MCR_0905

14. 7,8-Dihydroneopterin 3'-Triphosphate Acetaldehyde-Lyase (6-Carboxy-5,6,7,8-Tetrahydropterin And Triphosphate-Forming), EC 4.1.2.50
   H2O + 7,8-Dihydroneopterin 3'-triphosphate <-> 2-amino-4-oxo-3,4,5,6,7,8-hexahydropteridine-6-carboxylate + H+ + Acetaldehyde + Triphosphate  (cytosol)
   Genes: mct:MCR_0905

15. 7-carboxy-7-carbaguanine:ammonia ligase (ADP-forming), EC 6.3.4.20
   2-amino-4-oxo-4,7-dihydro-3H-pyrrolo[2,3-d]pyrimidine-5-carboxylate + ATP + NH3 -> H2O + ADP + Phosphate + H+ + 7-Cyano-7-deazaguanine  (cytosol)
   Genes: mct:MCR_0872

16. Aminodeoxychorismate Synthase, EC 2.6.1.85
   L-Glutamine + Chorismate <-> L-Glutamate + ADC  (cytosol)
   Genes: mct:MCR_0223

17. Folylpolyglutamate synthase, EC 6.3.2.17
   ATP + L-Glutamate + Tetrahydrofolate <-> THF-L-glutamate + ADP + Phosphate + H+  (cytosol)
   Genes: mcat:MC25239_01375

18. Tetrahydrofolyl-[Glu](n):L-glutamate gamma-ligase (ADP-forming), EC 6.3.2.17
   ATP + L-Glutamate <-> ADP + Phosphate + THF-L-glutamate  (cytosol)
   Genes: mcat:MC25239_01375

19. Aminodeoxychorismate Lyase, EC 4.1.3.38
   ADC -> Pyruvate + H+ + ABEE  (cytosol)
   Genes: mcs:DR90_1670

Genes: mct:MCR_1430, mct:MCR_0762, mcat:MC25239_00663, llm:llmg_1854, mct:MCR_0891, mct:MCR_1835, mct:MCR_0890, mct:MCR_0905, mct:MCR_1080, fva:FV113G1_34140, mcs:DR90_1670, mct:MCR_0872, mct:MCR_0223, mcat:MC25239_01375

Subsystem: Folate biosynthesis